One subsystem of Diaphorobacter-nitroreducens (paromita98/RECONSTRUCTION-OF-GENOME-SCALE-METABOLIC-MODEL), a genome-scale metabolic model of Diaphorobacter nitroreducens: 42 reactions and 7 genes.

1. Succinyl-CoA:acetyl-CoA C-acyltransferase, EC 2.3.1.9, 2.3.1.16
   CoA + 3-Oxoadipyl-CoA → Acetyl-CoA + Succinyl-CoA  (cytosol)
   Genes: NZ_CP016278_1_1199735_1200904 or NZ_CP016278_1_824498_825670
   KEGG R00829; MetaNetX MNXR94967

2. (S)-3-Hydroxybutanoyl-CoA:NAD+ oxidoreductase, EC 1.1.1.35
   NAD + (S)-3-Hydroxybutyryl-CoA ⇌ H+ + NADH + Acetoacetyl-CoA  (cytosol)
   Genes: NZ_CP016278_1_3775333_3777411 or NZ_CP016278_1_683472_685577
   KEGG R01975; MetaNetX MNXR100541

3. 3-Hydroxypropionyl-CoA hydro-lyase, EC 4.2.1.17
   3-Hydroxypropanoyl-CoA ⇌ H2O + Acrylyl-CoA  (cytosol)
   Genes: NZ_CP016278_1_3775399_3777378 or NZ_CP016278_1_683529_685577
   KEGG R03045; MetaNetX MNXR100691

4. 3-Hydroxyisopentyl-CoA hydro-lyase, EC 4.2.1.17
   3-Hydroxyisovaleryl-CoA ⇌ H2O + H+ + Dimethylacryloyl-CoA  (cytosol)
   Genes: NZ_CP016278_1_3775399_3777378 or NZ_CP016278_1_683529_685577
   KEGG R04137; MetaNetX MNXR97882

5. (S)-3-Hydroxydodecanoyl-CoA hydro-lyase, EC 4.2.1.17
   (S)-3-Hydroxydodecanoyl-CoA ⇌ H2O + (2E)-Dodecenoyl-CoA  (cytosol)
   Genes: NZ_CP016278_1_3775399_3777378 or NZ_CP016278_1_683529_685577
   KEGG R04170; MetaNetX MNXR97890

6. (2S,3S)-3-Hydroxy-2-methylbutanoyl-CoA hydro-liase, EC 4.2.1.17
   2-methyl-3-hydroxy-butyryl-CoA ⇌ H2O + Tiglyl-CoA  (cytosol)
   Genes: NZ_CP016278_1_3775399_3777378 or NZ_CP016278_1_683529_685577
   KEGG R04204; MetaNetX MNXR97894

7. Enoyl-CoA-hydratase-1, EC 4.2.1.17
   H2O + H+ + Tiglyl-CoA ⇌ 3-Hydroxy-2-methyl-butyryl-CoA  (cytosol)
   Genes: NZ_CP016278_1_3775399_3777378 or NZ_CP016278_1_683529_685577

8. (S)-3-Hydroxyisobutyryl-CoA hydro-lyase, EC 4.2.1.17
   H2O + Methacrylyl-CoA ⇌ (S)-3-Hydroxyisobutyryl-CoA  (cytosol)
   Genes: NZ_CP016278_1_3775399_3777378 or NZ_CP016278_1_683529_685577
   MetaNetX MNXR97885

9. (S)-3-Hydroxyhexadecanoyl-CoA:NAD+ oxidoreductase, EC 1.1.1.35
   NAD + (S)-3-Hydroxyhexadecanoyl-CoA ⇌ H+ + NADH + 3-Oxopalmitoyl-CoA  (cytosol)
   Genes: NZ_CP016278_1_3775333_3777411 or NZ_CP016278_1_683472_685577
   KEGG R04737; MetaNetX MNXR100548

10. (S)-3-Hydroxyhexadecanoyl-CoA hydro-lyase, EC 4.2.1.17
   (S)-3-Hydroxyhexadecanoyl-CoA ⇌ H2O + (2E)-Hexadecenoyl-CoA  (cytosol)
   Genes: NZ_CP016278_1_3775399_3777378 or NZ_CP016278_1_683529_685577
   KEGG R04738; MetaNetX MNXR97892

11. (S)-3-Hydroxydodecanoyl-CoA:NAD+ oxidoreductase, EC 1.1.1.35
   NAD + (S)-3-Hydroxydodecanoyl-CoA ⇌ H+ + NADH + 3-Oxododecanoyl-CoA  (cytosol)
   Genes: NZ_CP016278_1_3775333_3777411 or NZ_CP016278_1_683472_685577
   KEGG R04741; MetaNetX MNXR100546

12. (S)-Hydroxydecanoyl-CoA:NAD+ oxidoreductase, EC 1.1.1.35
   NAD + (S)-Hydroxydecanoyl-CoA ⇌ H+ + NADH + 3-Oxodecanoyl-CoA  (cytosol)
   Genes: NZ_CP016278_1_3775333_3777411 or NZ_CP016278_1_683472_685577
   KEGG R04743; MetaNetX MNXR100545

13. (S)-Hydroxydecanoyl-CoA hydro-lyase, EC 4.2.1.17
   (S)-Hydroxydecanoyl-CoA ⇌ H2O + (2E)-Decenoyl-CoA  (cytosol)
   Genes: NZ_CP016278_1_3775399_3777378 or NZ_CP016278_1_683529_685577
   KEGG R04744; MetaNetX MNXR97889

14. (S)-Hydroxyoctanoyl-CoA:NAD+ oxidoreductase, EC 1.1.1.35
   NAD + (S)-Hydroxyoctanoyl-CoA ⇌ H+ + NADH + 3-Oxooctanoyl-CoA  (cytosol)
   Genes: NZ_CP016278_1_3775333_3777411 or NZ_CP016278_1_683472_685577
   KEGG R04745; MetaNetX MNXR100544

15. (S)-Hydroxyoctanoyl-CoA hydro-lyase, EC 4.2.1.17
   (S)-Hydroxyoctanoyl-CoA ⇌ H2O + (2E)-Octenoyl-CoA  (cytosol)
   Genes: NZ_CP016278_1_3775399_3777378 or NZ_CP016278_1_683529_685577
   KEGG R04746; MetaNetX MNXR97888

16. (S)-Hydroxyhexanoyl-CoA:NAD+ oxidoreductase, EC 1.1.1.35
   NAD + (S)-Hydroxyhexanoyl-CoA ⇌ H+ + NADH + 3-Oxohexanoyl-CoA  (cytosol)
   Genes: NZ_CP016278_1_3775333_3777411 or NZ_CP016278_1_683472_685577
   KEGG R04748; MetaNetX MNXR100543

17. (S)-Hydroxyhexanoyl-CoA hydro-lyase, EC 4.2.1.17
   (S)-Hydroxyhexanoyl-CoA ⇌ H2O + (2E)-Hexenoyl-CoA  (cytosol)
   Genes: NZ_CP016278_1_3775399_3777378 or NZ_CP016278_1_683529_685577
   KEGG R04749; MetaNetX MNXR97886

18. 3alpha,7alpha,24-trihydroxy-5beta-cholestanoyl-CoA:NAD+ oxidoreductase, EC 1.1.1.35
   NAD + 3alpha,7alpha,24-Trihydroxy-5beta-cholestanoyl-CoA ⇌ H+ + NADH + 3alpha,7alpha-Dihydroxy-5beta-24-oxocholestanoyl-CoA  (cytosol)
   Genes: NZ_CP016278_1_3775333_3777411 or NZ_CP016278_1_683472_685577
   KEGG R04810; MetaNetX MNXR109134

19. 3alpha,7alpha,12alpha,24-tetrahydroxy-5beta-cholestanoyl-CoA:NAD+ oxidoreductase, EC 1.1.1.35
   NAD + 3alpha,7alpha,12alpha,24-Tetrahydroxy-5beta-cholestanoyl-CoA ⇌ H+ + NADH + 3alpha,7alpha,12alpha-Trihydroxy-5beta-24-oxocholestanoyl-CoA  (cytosol)
   Genes: NZ_CP016278_1_3775333_3777411 or NZ_CP016278_1_683472_685577
   KEGG R04812; MetaNetX MNXR109136

20. 3alpha,7alpha,12alpha,24-tetrahydroxy-5beta-cholestanoyl-CoA:NAD+ oxidoreductase, EC 1.1.1.35
   NAD + (24R,25R)-3alpha,7alpha,12alpha,24-Tetrahydroxy-5beta-cholestan-26- oyl-CoA ⇌ H+ + NADH + 3alpha,7alpha,12alpha-Trihydroxy-5beta-24-oxocholestanoyl-CoA  (cytosol)
   Genes: NZ_CP016278_1_3775333_3777411 or NZ_CP016278_1_683472_685577

21. (3S)-3-Hydroxyacyl-CoA:NAD+ oxidoreductase, EC 1.1.1.35
   NAD + (Hydroxymethylphenyl)succinyl-CoA ⇌ H+ + NADH + Benzoylsuccinyl-CoA  (cytosol)
   Genes: NZ_CP016278_1_3775333_3777411 or NZ_CP016278_1_683472_685577
   KEGG R05575; MetaNetX MNXR109693

22. cis-2-Methyl-5-isopropylhexa-2,5-dienoyl-CoA hydro-lyase, EC 4.2.1.17
   H2O + cis-2-Methyl-5-isopropylhexa-2,5-dienoyl-CoA ⇌ 3-Hydroxy-2,6-dimethyl-5-methylene-heptanoyl-CoA  (cytosol)
   Genes: NZ_CP016278_1_3775399_3777378 or NZ_CP016278_1_683529_685577
   KEGG R06411; MetaNetX MNXR110228

23. trans-2-Methyl-5-isopropylhexa-2,5-dienoyl-CoA hydro-lyase, EC 4.2.1.17
   H2O + trans-2-Methyl-5-isopropylhexa-2,5-dienoyl-CoA ⇌ 3-Hydroxy-2,6-dimethyl-5-methylene-heptanoyl-CoA  (cytosol)
   Genes: NZ_CP016278_1_3775399_3777378 or NZ_CP016278_1_683529_685577
   KEGG R06412; MetaNetX MNXR110229

24. (S)-3-hydroxyacyl-CoA:NAD+ oxidoreductase, EC 1.1.1.35
   H+ + NADH + 3-Oxoadipyl-CoA → NAD + (3S)-3-Hydroxyadipyl-CoA  (cytosol)
   Genes: NZ_CP016278_1_3775333_3777411 or NZ_CP016278_1_683472_685577
   KEGG R06941; MetaNetX MNXR100555

25. (3S)-3-hydroxyacyl-CoA hydro-lyase, EC 4.2.1.17
   H2O + 5-Carboxy-2-pentenoyl-CoA ⇌ H+ + (3S)-3-Hydroxyadipyl-CoA  (cytosol)
   Genes: NZ_CP016278_1_3775399_3777378 or NZ_CP016278_1_683529_685577
   MetaNetX MNXR110666

26. (3S)-3-Hydroxyacyl-CoA:NAD+ oxidoreductase, EC 1.1.1.35
   NAD + (S)-3-Hydroxyacyl-CoA ⇌ H+ + NADH + 3-Oxoacyl-CoA  (cytosol)
   Genes: NZ_CP016278_1_3775333_3777411 or NZ_CP016278_1_683472_685577
   KEGG R01778; MetaNetX MNXR100551

27. (3S)-3-Hydroxyacyl-CoA hydro-lyase, EC 4.2.1.17
   (S)-3-Hydroxyacyl-CoA ⇌ H2O + trans-2-Enoyl-CoA  (cytosol)
   Genes: NZ_CP016278_1_3775399_3777378 or NZ_CP016278_1_683529_685577
   KEGG R02685; MetaNetX MNXR107667

28. (3R)-3-Hydroxyacyl-CoA hydro-lyase, EC 4.2.1.17
   (R)-3-Hydroxyacyl-CoA ⇌ H2O + cis-2,3-Dehydroacyl-CoA  (cytosol)
   Genes: NZ_CP016278_1_3775399_3777378 or NZ_CP016278_1_683529_685577
   KEGG R03224; MetaNetX MNXR108030

29. (S)-3-Hydroxytetradecanoyl-CoA:NAD+ oxidoreductase, EC 1.1.1.35
   H+ + NADH + 3-Oxotetradecanoyl-CoA → NAD + (S)-3-Hydroxytetradecanoyl-CoA  (cytosol)
   Genes: NZ_CP016278_1_3775333_3777411 or NZ_CP016278_1_683472_685577
   KEGG R04739; MetaNetX MNXR100547

30. (S)-3-Hydroxytetradecanoyl-CoA hydro-lyase, EC 4.2.1.17
   (S)-3-Hydroxytetradecanoyl-CoA ⇌ H2O + (2E)-Tetradecenoyl-CoA  (cytosol)
   Genes: NZ_CP016278_1_3775399_3777378 or NZ_CP016278_1_683529_685577
   KEGG R04740; MetaNetX MNXR97891

31. rxn07679, EC 4.2.1.17
   3-Hydroxy-OPC8-CoA ⇌ H2O + trans-2-Enoyl-OPC8-CoA  (cytosol)
   Genes: NZ_CP016278_1_3775399_3777378 or NZ_CP016278_1_683529_685577
   KEGG R07889; MetaNetX MNXR111472

32. rxn07680, EC 1.1.1.35
   NAD + 3-Hydroxy-OPC8-CoA ⇌ H+ + NADH + 3-Oxo-OPC8-CoA  (cytosol)
   Genes: NZ_CP016278_1_3775333_3777411 or NZ_CP016278_1_683472_685577
   KEGG R07890; MetaNetX MNXR111473

33. rxn07683, EC 4.2.1.17
   3-Hydroxy-OPC6-CoA ⇌ H2O + trans-2-Enoyl-OPC6-CoA  (cytosol)
   Genes: NZ_CP016278_1_3775399_3777378 or NZ_CP016278_1_683529_685577
   KEGG R07893; MetaNetX MNXR111476

34. rxn07684, EC 1.1.1.35
   NAD + 3-Hydroxy-OPC6-CoA ⇌ H+ + NADH + 3-Oxo-OPC6-CoA  (cytosol)
   Genes: NZ_CP016278_1_3775333_3777411 or NZ_CP016278_1_683472_685577
   KEGG R07894; MetaNetX MNXR111477

35. rxn07687, EC 4.2.1.17
   3-Hydroxy-OPC4-CoA ⇌ H2O + trans-2-Enoyl-OPC4-CoA  (cytosol)
   Genes: NZ_CP016278_1_3775399_3777378 or NZ_CP016278_1_683529_685577
   KEGG R07897; MetaNetX MNXR111480

36. rxn07688, EC 1.1.1.35
   NAD + 3-Hydroxy-OPC4-CoA ⇌ H+ + NADH + 3-Oxo-OPC4-CoA  (cytosol)
   Genes: NZ_CP016278_1_3775333_3777411 or NZ_CP016278_1_683472_685577
   KEGG R07898; MetaNetX MNXR111481

37. 3-hydroxy-5-methylhex-4-enoyl-CoA hydro-lyase, EC 4.2.1.17
   H2O + (2E)-5-Methylhexa-2,4-dienoyl-CoA ⇌ 3-Hydroxy-5-methylhex-4-enoyl-CoA  (cytosol)
   Genes: NZ_CP016278_1_3775399_3777378 or NZ_CP016278_1_683529_685577
   KEGG R08093; MetaNetX MNXR111672

38. 3-hydroxy-5-methylhex-4-enoyl-CoA:NAD+ oxidoreductase, EC 1.1.1.35
   NAD + 3-Hydroxy-5-methylhex-4-enoyl-CoA ⇌ H+ + NADH + 5-Methyl-3-oxo-4-hexenoyl-CoA  (cytosol)
   Genes: NZ_CP016278_1_3775333_3777411 or NZ_CP016278_1_683472_685577
   KEGG R08094; MetaNetX MNXR111673

39. 3-hydroxyacyl-CoA dehydratase (3-hydroxyoctadecanoyl-CoA), EC 4.2.1.17
   (S)-3-Hydroxyoctadecanoyl-CoA ⇌ H2O + (2E)-Octadecenoyl-CoA  (cytosol)
   Genes: NZ_CP016278_1_3775399_3777378 or NZ_CP016278_1_683529_685577

40. 3-hydroxyacyl-CoA dehydrogenase (3-oxooctadecanoyl-CoA), EC 1.1.1.35
   NAD + (S)-3-Hydroxyoctadecanoyl-CoA → H+ + NADH + 3-Oxostearoyl-CoA  (cytosol)
   Genes: NZ_CP016278_1_3775333_3777411 or NZ_CP016278_1_683472_685577

41. Enoyl-CoA hydratase, EC 4.2.1.17
   H2O + H+ + Methacrylyl-CoA ⇌ 3-Hydroxyisobutyryl-CoA  (cytosol)
   Genes: NZ_CP016278_1_3775399_3777378 or NZ_CP016278_1_683529_685577

42. 3-Hydroxy-2-methylpropanoate:NAD+ oxidoreductase, EC 1.1.1.35
   NAD + (2R)-3-hydroxy-2-methylpropanoate ⇌ H+ + NADH + (2S)-2-methyl-3-oxopropanoate  (cytosol)
   Genes: NZ_CP016278_1_3775333_3777411 or NZ_CP016278_1_683472_685577 or NZ_CP016278_1_1116333_1117208

Genes: NZ_CP016278_1_1199735_1200904, NZ_CP016278_1_824498_825670, NZ_CP016278_1_3775333_3777411, NZ_CP016278_1_683472_685577, NZ_CP016278_1_3775399_3777378, NZ_CP016278_1_683529_685577, NZ_CP016278_1_1116333_1117208

Subsystem: phenylacetate degradation I (aerobic)